One subsystem of Path2Models BMID000000141176, a genome-scale metabolic model of Erythrobacter litoralis (strain HTCC2594): 1 reaction and 1 gene.
The model assigns no subsystems; reactions are grouped by the KEGG pathway of their KEGG reaction, so a group may be only a fragment of its pathway. Arrows are two-way because the pipeline did not curate directions.

1. sedoheptulose-7-phosphate:D-glyceraldehyde-3-phosphate glycolaldehydetransferase, EC 2.2.1.-, 2.2.1.1
   sedoheptulose 7-phosphate(2-) + 1-deoxy-1-imino-D-erythrose 4-phosphate <=> 3-amino-3-deoxy-D-fructose 6-phosphate + D-ribose 5-phosphate  (intracellular)
   Genes: ELI_05205

Subsystem: Biosynthesis of ansamycins